One subsystem of Path2Models BMID000000142538, a genome-scale metabolic model of Oligotropha carboxidovorans (strain OM4): 24 reactions and 14 genes.
The model assigns no subsystems; reactions are grouped by the KEGG pathway of their KEGG reaction, so a group may be only a fragment of its pathway. Arrows are two-way because the pipeline did not curate directions.

1. R03898, EC 4.2.1.35
   H2O + citraconate(2-) <=> D-erythro-3-methylmalate(2-)  (intracellular)
   Genes: OCA4_c02430 or OCA4_c02450
   KEGG R03898

2. (2R,3S)-3-methylmalate:NAD+ oxidoreductase, EC 1.1.1.85, 1.1.1.n5
   NADH(2-) + CO(2) + 2-oxobutanoate <=> D-erythro-3-methylmalate(2-) + NAD(+)  (intracellular)
   Genes: OCA4_c02380
   KEGG R00994

3. 3-Isopropylmalate:NAD+ oxidoreductase, EC 1.1.1.85
   H(+) + NADH(2-) + (2S)-2-isopropyl-3-oxosuccinate(2-) <=> NAD(+) + (2R,3S)-3-isopropylmalate(2-)  (intracellular)
   Genes: OCA4_c02380
   KEGG R04426

4. 3-Isopropylmalate hydro-lyase, EC 4.2.1.33
   (2R,3S)-3-isopropylmalate(2-) <=> 2-isopropylmaleate(2-) + H2O  (intracellular)
   Genes: OCA4_c02430 or OCA4_c02450
   KEGG R04001

5. 2-Isopropylmalate hydro-lyase, EC 4.2.1.33
   (2S)-2-isopropylmalate(2-) <=> 2-isopropylmaleate(2-) + H2O  (intracellular)
   Genes: OCA4_c02430 or OCA4_c02450
   KEGG R03968

6. L-leucine:NAD+ oxidoreductase (deaminating), EC 1.4.1.9
   H(+) + NADH(2-) + NH4(+) + 4-methyl-2-oxopentanoate <=> L-leucine zwitterion + H2O + NAD(+)  (intracellular)
   Genes: OCA4_c09050 or OCA4_c27490
   KEGG R01088

7. L-Leucine:2-oxoglutarate aminotransferase, EC 2.6.1.42, 2.6.1.6, 2.6.1.67
   4-methyl-2-oxopentanoate + L-glutamate <=> L-leucine zwitterion + 2-oxoglutarate  (intracellular)
   Genes: OCA4_c09050 or OCA4_c27490
   KEGG R01090

8. L-Valine:2-oxoglutarate aminotransferase, EC 2.6.1.42, 2.6.1.6
   3-methyl-2-oxobutanoate + L-glutamate <=> L-valine zwitterion + 2-oxoglutarate  (intracellular)
   Genes: OCA4_c09050 or OCA4_c27490
   KEGG R01214

9. L-Isoleucine:2-oxoglutarate aminotransferase, EC 2.6.1.42, 2.6.1.67
   2-oxoglutarate + L-isoleucine zwitterion <=> (S)-3-methyl-2-oxovalerate + L-glutamate  (intracellular)
   Genes: OCA4_c09050 or OCA4_c27490
   KEGG R02199

10. (R)-2,3-Dihydroxy-3-methylpentanoate hydro-lyase, EC 4.2.1.9
   H2O + (S)-3-methyl-2-oxovalerate <=> (2R,3R)-2,3-dihydroxy-3-methylpentanoate  (intracellular)
   Genes: OCA4_c00710 or OCA4_c17540 or OCA4_c19520
   KEGG R05070

11. (R)-2,3-Dihydroxy-3-methylpentanoate:NADP+ oxidoreductase (isomerizing), EC 1.1.1.86
   H(+) + (R)-3-hydroxy-3-methyl-2-oxopentanoate + NADPH <=> (2R,3R)-2,3-dihydroxy-3-methylpentanoate + NADP(+)  (intracellular)
   Genes: OCA4_c26810
   KEGG R05068

12. (R)-2,3-Dihydroxy-3-methylbutanoate:NADP+ oxidoreductase (isomerizing), EC 1.1.1.86
   H(+) + 3-hydroxy-3-methyl-2-oxobutanoate + NADPH <=> NADP(+) + 2,3-dihydroxy-3-methylbutanoate  (intracellular)
   Genes: OCA4_c26810
   KEGG R04440

13. 2,3-Dihydroxy-3-methylbutanoate hydro-lyase, EC 4.2.1.9
   2,3-dihydroxy-3-methylbutanoate <=> H2O + 3-methyl-2-oxobutanoate  (intracellular)
   Genes: OCA4_c00710 or OCA4_c17540 or OCA4_c19520
   KEGG R01209, R04441

14. acetyl-CoA:3-methyl-2-oxobutanoate C-acetyltransferase (thioester-hydrolysing, carboxymethyl-forming), EC 2.3.3.13, 4.1.3.12
   H2O + acetyl-CoA(4-) + 3-methyl-2-oxobutanoate <=> H(+) + CoA + (2S)-2-isopropylmalate(2-)  (intracellular)
   Genes: OCA4_c15420 or OCA4_c26780
   KEGG R01213

15. L-Valine:pyruvate aminotransferase, EC 2.6.1.66
   3-methyl-2-oxobutanoate + L-alanine zwitterion <=> L-valine zwitterion + pyruvate  (intracellular)
   Genes: OCA4_c09050 or OCA4_c27490
   KEGG R01215

16. pyruvate:2-oxobutanoate acetaldehydetransferase (decarboxylating), EC 2.2.1.6, 4.1.3.18
   H(+) + 2-oxobutanoate + pyruvate <=> (S)-2-hydroxy-2-ethyl-3-oxobutanoate + CO(2)  (intracellular)
   Genes: OCA4_c26820 or OCA4_c26830
   KEGG R08648

17. (S)-2-Aceto-2-hydroxybutanoate:NADP+ oxidoreductase (isomerizing), EC 1.1.1.86, 5.4.99.3
   (S)-2-hydroxy-2-ethyl-3-oxobutanoate <=> (R)-3-hydroxy-3-methyl-2-oxopentanoate  (intracellular)
   Genes: OCA4_c26810
   KEGG R05069

18. pyruvate:pyruvate acetaldehydetransferase (decarboxylating), EC 2.2.1.6, 4.1.3.18
   H(+) + 2 pyruvate <=> CO(2) + 2-acetyllactate  (intracellular)
   Genes: OCA4_c26820 or OCA4_c26830
   KEGG R00006, R00226

19. 2-Acetolactate methylmutase, EC 1.1.1.86, 5.4.99.3
   3-hydroxy-3-methyl-2-oxobutanoate <=> 2-acetyllactate  (intracellular)
   Genes: OCA4_c26810
   KEGG R03052, R05071

20. R01652, EC 1.1.1.85
   H(+) + (2S)-2-isopropyl-3-oxosuccinate(2-) <=> CO(2) + 4-methyl-2-oxopentanoate  (intracellular)
   Genes: OCA4_c02380
   KEGG R01652

21. L-Valine:NAD+ oxidoreductase(deaminating), EC 1.4.1.23, 1.4.1.9
   H(+) + NADH(2-) + NH4(+) + 3-methyl-2-oxobutanoate <=> L-valine zwitterion + H2O + NAD(+)  (intracellular)
   Genes: OCA4_c09050 or OCA4_c27490
   KEGG R01434

22. L-Isoleucine:NAD+ oxidoreductase(deaminating), EC 1.4.1.9
   H2O + L-isoleucine zwitterion + NAD(+) <=> H(+) + NADH(2-) + NH4(+) + (S)-3-methyl-2-oxovalerate  (intracellular)
   Genes: OCA4_c09050 or OCA4_c27490
   KEGG R02196

23. L-threonine ammonia-lyase (2-oxobutanoate-forming), EC 4.3.1.19
   NH4(+) + 2-oxobutanoate <=> L-threonine zwitterion  (intracellular)
   Genes: OCA4_c26280
   KEGG R00996

24. (R)-2-Methylmalate hydro-lyase, EC 4.2.1.35
   H2O + citraconate(2-) <=> D-citramalate(2-)  (intracellular)
   Genes: OCA4_c02430 or OCA4_c02450
   KEGG R03896

Subsystem: Valine, leucine and isoleucine biosynthesis